# De Novo Triacylglycerol Biosynthesis TG(18:4(6Z,9Z,12Z,15Z)/22:5(4Z,7Z,10Z,13Z,16Z)/20:4(8Z,11Z,14Z,17Z)) (SMP0158024, PW159693)

Organism: Bos taurus
Category: Metabolite Pathway / Metabolic
Propagated by homology from SMP0025869

## Summary
A triglyceride (TG, triacylglycerol, TAG, or triacylglyceride) is an ester derived from glycerol and three fatty acids. Triglycerides are the main constituents of body fat in humans and other animals, as well as vegetable fat. They are also present in the blood to enable the bidirectional transference of adipose fat and blood glucose from the liver, and are a major component of human skin oils. (Wikipedia) De novo biosynthesis of triglycerides is also known as the phosphatidic acid pathway, and it is mainly associated with the liver and adipose tissue. All membrane-localized enzymes are coloured dark green in the image. First, dihydroxyacetone phosphate (or glycerone phosphate) from glycolysis is used by the cytosolic enzyme glycerol-3-phosphate dehydrogenase [NAD(+)] to synthesize sn-glycerol 3-phosphate. Second, the mitochondrial outer membrane enzyme glycerol-3-phosphate acyltransferase esterifies an acyl-group to the sn-1 position of sn-glycerol 3-phosphate to form 1-acyl-sn-glycerol 3-phosphate (lysophosphatidic acid or LPA). The next three steps are localized to the endoplasmic reticulum membrane. The enzyme 1-acyl-sn-glycerol-3-phosphate acyltransferase converts LPA into phosphatidic acid (1,2-diacyl-sn-glycerol 3-phosphate) by esterifying an acyl-group to the sn-2 position of the glycerol backbone. Next, magnesium-dependent phosphatidate phosphatase catalyzes the conversion of phosphatidic acid into diacylglycerol. Last, the enzyme diacylglycerol O-acyltransferase synthesizes triacylglycerol from diacylglycerol and a fatty acyl-CoA.

## Reactions among these elements
1. Dihydroxyacetone phosphate + NADH => Glycerol 3-phosphate + NAD; catalyst: Glycerol-3-phosphate dehydrogenase [NAD(+)], cytoplasmic (GPD1)
2. Stearidonoyl-CoA + Glycerol 3-phosphate => Coenzyme A + LysoPA(18:4(6Z,9Z,12Z,15Z)/0:0); catalyst: Glycerol-3-phosphate acyltransferase (GNPAT)
3. LysoPA(18:4(6Z,9Z,12Z,15Z)/0:0) + Osbondoyl-CoA => Coenzyme A + PA(18:4(6Z,9Z,12Z,15Z)/22:5(4Z,7Z,10Z,13Z,16Z)); catalyst: 1-Acyl-sn-glycerol-3-phosphate acyltransferase (AGPAT1)
4. PA(18:4(6Z,9Z,12Z,15Z)/22:5(4Z,7Z,10Z,13Z,16Z)) + Water => DG(18:4(6Z,9Z,12Z,15Z)/22:5(4Z,7Z,10Z,13Z,16Z)/0:0) + Phosphate; catalyst: Phosphatidate phosphatase
5. DG(18:4(6Z,9Z,12Z,15Z)/22:5(4Z,7Z,10Z,13Z,16Z)/0:0) + Eicosatetraenoyl-CoA => TG(18:4(6Z,9Z,12Z,15Z)/22:5(4Z,7Z,10Z,13Z,16Z)/20:4(8Z,11Z,14Z,17Z)) + Coenzyme A; catalyst: Diacylglycerol O-acyltransferase

## Proteins
Glycerol-3-phosphate dehydrogenase [NAD(+)], cytoplasmic (GPD1, Q5EA88)

## Metabolites
Coenzyme A; DG(18:4(6Z,9Z,12Z,15Z)/22:5(4Z,7Z,10Z,13Z,16Z)/0:0); Dihydroxyacetone phosphate; Eicosatetraenoyl-CoA; Glycerol 3-phosphate; Hydrogen Ion; LysoPA(18:4(6Z,9Z,12Z,15Z)/0:0); NAD; NADH; Osbondoyl-CoA; PA(18:4(6Z,9Z,12Z,15Z)/22:5(4Z,7Z,10Z,13Z,16Z)); Phosphate; Stearidonoyl-CoA; TG(18:4(6Z,9Z,12Z,15Z)/22:5(4Z,7Z,10Z,13Z,16Z)/20:4(8Z,11Z,14Z,17Z)); Water

## References
PMID 16305752, PMID 16276094, PMID 11860120, PMID 19393038, PMID 11827942, PMID 12077321